Glycine, serine and threonine metabolism in Paracoccus denitrificans
Subsystem of Paracoccus_MinimalMedia_exchanges (Riemer1818/cattlelyst_models_2021), a genome-scale metabolic model of Paracoccus denitrificans. It holds 31 reactions and 49 genes.
The model file names no subsystems; reactions are grouped by the subsystem or pathway that their identifiers have in BiGG, VMH, KEGG or MetaCyc, so a group may be only a fragment of its pathway.

- ATP + L-Aspartate ⇌ ADP + 4-Phospho-L-aspartate in the cytosol_0. ATP:L-aspartate 4-phosphotransferase (EC 2.7.2.4), encoded by fig|266.10.peg.819.
- NADPH + H+ + 4-Phospho-L-aspartate → NADP + Phosphate + L-Aspartate4-semialdehyde in the cytosol_0. L-Aspartate-4-semialdehyde:NADP+ oxidoreductase (phosphorylating) (EC 1.2.1.11), encoded by fig|266.10.peg.2539 or fig|266.10.peg.2539.
- NAD + L-Homoserine ⇌ NADH + H+ + L-Aspartate4-semialdehyde in the cytosol_0. L-Homoserine:NAD+ oxidoreductase (EC 1.1.1.3), encoded by fig|266.10.peg.2848 or fig|266.10.peg.4486 or fig|266.10.peg.2848 or fig|266.10.peg.4486.
- NADP + L-Homoserine ⇌ NADPH + H+ + L-Aspartate4-semialdehyde in the cytosol_0. L-Homoserine:NADP+ oxidoreductase (EC 1.1.1.3), encoded by fig|266.10.peg.2848 or fig|266.10.peg.4486 or fig|266.10.peg.2848 or fig|266.10.peg.4486.
- ATP + Glycerate ⇌ ADP + H+ + 3-Phosphoglycerate in the cytosol_0. ATP:(R)-glycerate 3-phosphotransferase (EC 2.7.1.31), encoded by fig|266.10.peg.4969 or fig|266.10.peg.4383 or fig|266.10.peg.3613 or fig|266.10.peg.1803.
- NAD + 3-Phosphoglycerate ⇌ NADH + H+ + 3-Phosphonooxypyruvate in the cytosol_0. 3-Phospho-D-glycerate:NAD+ 2-oxidoreductase (EC 1.1.1.95), encoded by fig|266.10.peg.2118 or fig|266.10.peg.767 or fig|266.10.peg.4970 or fig|266.10.peg.4440 or fig|266.10.peg.664 or fig|266.10.peg.3333 or fig|266.10.peg.3481.
- 2-Oxoglutarate + phosphoserine ⇌ L-Glutamate + 3-Phosphonooxypyruvate in the cytosol_0. 3-Phosphoserine:2-oxoglutarate aminotransferase (EC 2.6.1.52), encoded by fig|266.10.peg.766.
- H2O + O2 + Sarcosine → H2O2 + Glycine + Formaldehyde in the cytosol_0. Sarcosine:oxygen oxidoreductase (demethylating) (EC 1.5.3.1), encoded by (fig|266.10.peg.3279 or fig|266.10.peg.1231) and (fig|266.10.peg.1227 or fig|266.10.peg.3277).
- H2O + Glycine + 5-10-Methylenetetrahydrofolate ⇌ L-Serine + Tetrahydrofolate in the cytosol_0. 5,10-Methylenetetrahydrofolate:glycine hydroxymethyltransferase (EC 2.1.2.1), encoded by fig|266.10.peg.4420.
- L-Serine → NH3 + Pyruvate in the cytosol_0. L-serine ammonia-lyase (EC 4.2.1.13, 4.3.1.17, 4.3.1.19), encoded by fig|266.10.peg.980 and fig|266.10.peg.980.
- L-Serine + H+ + H2S ⇌ H2O + L-Cysteine in the cytosol_0. L serine hydro lyase adding hydrogen sulfide L cysteine forming (EC 4.2.1.22), encoded by fig|266.10.peg.1931.
- L-Serine + Indoleglycerol phosphate → H2O + L-Tryptophan + Glyceraldehyde3-phosphate in the cytosol_0. L serine hydro lyase adding 1 C indol 3 ylglycerol 3 phosphate L tryptophan and glyceraldehyde 3 phosphate forming (EC 4.2.1.20), encoded by (fig|266.10.peg.3065 and fig|266.10.peg.3837) or fig|266.10.peg.3819.
- Tetrahydrofolate + S-Aminomethyldihydrolipoylprotein → NH3 + 5-10-Methylenetetrahydrofolate + Dihydrolipolprotein in the cytosol_0. S aminomethyldihydrolipoylprotein 6S tetrahydrofolate aminomethyltransferase ammonia forming (EC 2.1.2.10), encoded by (fig|266.10.peg.5127 and fig|266.10.peg.5126) or fig|266.10.peg.1998.
- NAD + Dihydrolipolprotein ⇌ NADH + H+ + Lipoylprotein in the cytosol_0. dihydrolipoylprotein:NAD+ oxidoreductase (EC 1.8.1.4), encoded by fig|266.10.peg.4158 or (fig|266.10.peg.5126 and fig|266.10.peg.5125) or (unknown gene and fig|266.10.peg.5126 and unknown gene).
- Glycine + H+ + Lipoylprotein → CO2 + S-Aminomethyldihydrolipoylprotein in the cytosol_0. glycine lipoylprotein oxidoreductase decarboxylating and acceptor aminomethylating (EC 1.4.4.2), encoded by fig|266.10.peg.5125.
- H2O + O2 + Glycine → NH3 + H2O2 + Glyoxalate in the cytosol_0. glycine oxygen oxidoreductase deaminating (EC 1.4.3.19, 1.4.3.2, 1.4.3.3), encoded by fig|266.10.peg.2637.
- Glycine + L-Arginine ⇌ Ornithine + Glycocyamine in the cytosol_0. L-Arginine:glycine amidinotransferase (EC 2.1.4.1), encoded by fig|266.10.peg.2384.
- Glycine + H+ + Succinyl-CoA → CoA + CO2 + 5-Aminolevulinate in the cytosol_0. Succinyl-CoA:glycine C-succinyl-transferase(decarboxylating) (EC 2.3.1.37), encoded by fig|266.10.peg.1526.
- L-Threonine ⇌ Glycine + Acetaldehyde in the cytosol_0. L threonine acetaldehyde lyase glycine forming (EC 4.1.2.5), encoded by fig|266.10.peg.2862.
- NADP + Glycerate ⇌ NADPH + H+ + Hydroxypyruvate in the cytosol_0. D-Glycerate:NADP+ 2-oxidoreductase (EC 1.1.1.79, 1.1.1.81), encoded by fig|266.10.peg.1404 or fig|266.10.peg.1404.
- NAD + Glycerate ⇌ NADH + H+ + Hydroxypyruvate in the cytosol_0. D Glycerate NAD plus 2 oxidoreductase (EC 1.1.1.26, 1.1.1.29, 1.1.1.81), encoded by fig|266.10.peg.1404 or fig|266.10.peg.1404 or fig|266.10.peg.1404.
- H2O + phosphoserine → Phosphate + L-Serine in the cytosol_0. O phospho L serine phosphohydrolase (EC 3.1.3.3), encoded by fig|266.10.peg.765.
- NADP + Choline ⇌ NADPH + H+ + Betaine aldehyde in the cytosol_0. rxn12191 (EC 1.1.1.-, 1.1.1.1), encoded by fig|266.10.peg.158 or fig|266.10.peg.5147 or fig|266.10.peg.3258 or fig|266.10.peg.2967 or fig|266.10.peg.3019.
- H2O + NAD + Betaine aldehyde → NADH + 2 H+ + BET in the cytosol_0. p-cumic alcohol:NAD+ oxidoreductase (EC 1.2.1.8), encoded by fig|266.10.peg.1450.
- Homocysteine + BET → L-Methionine + Dimethylglycine in the cytosol_0. Trimethylaminoacetate:L-homosysteine S-methyltransferase (EC 2.1.1.5), encoded by fig|266.10.peg.2026.
- H2O + NADP + Betaine aldehyde → NADPH + 2 H+ + BET in the cytosol_0. p-Cumic alcohol:NADP+ oxidoreductase (EC 1.2.1.8), encoded by fig|266.10.peg.1450.
- NAD + Choline ⇌ NADH + H+ + Betaine aldehyde in the cytosol_0. choline dehydrogenase (EC 1.1.1.1), encoded by fig|266.10.peg.1451 or fig|266.10.peg.3258 or fig|266.10.peg.5147 or fig|266.10.peg.158 or fig|266.10.peg.3019 or fig|266.10.peg.2967.
- H2O + O-Phospho-L-homoserine → Phosphate + L-Threonine in the cytosol_0. O phospho L homoserine phosphate lyase adding waterL threonine forming (EC 4.2.3.1, 4.2.99.2), encoded by fig|266.10.peg.2224.
- L-Threonine → NH3 + 2-Oxobutyrate in the cytosol_0. L threonine ammonia lyase 2 oxobutanoate forming (EC 4.3.1.19), encoded by fig|266.10.peg.1246.
- D-Serine → NH3 + Pyruvate in the cytosol_0. D-serine ammonia-lyase (EC 4.3.1.18), encoded by fig|266.10.peg.1991.
- H+ + L-2,4-Diaminobutyrate ⇌ CO2 + 1,3-Propanediamine in the cytosol_0. L-2,4-diaminobutanoate carboxy-lyase (EC 4.1.1.86), encoded by fig|266.10.peg.4076.

Genes: fig|266.10.peg.1450, fig|266.10.peg.980, fig|266.10.peg.4158, fig|266.10.peg.5126, fig|266.10.peg.5125, fig|266.10.peg.819, fig|266.10.peg.4969, fig|266.10.peg.4383, fig|266.10.peg.3613, fig|266.10.peg.1803, fig|266.10.peg.4420, fig|266.10.peg.2637, fig|266.10.peg.3279, fig|266.10.peg.1231, fig|266.10.peg.1227, fig|266.10.peg.3277, fig|266.10.peg.2848, fig|266.10.peg.4486, fig|266.10.peg.2539, fig|266.10.peg.1246, fig|266.10.peg.1404, fig|266.10.peg.2026, fig|266.10.peg.2384, fig|266.10.peg.765, fig|266.10.peg.158, fig|266.10.peg.5147, fig|266.10.peg.3258, fig|266.10.peg.2967, fig|266.10.peg.3019, fig|266.10.peg.2224, fig|266.10.peg.1931, fig|266.10.peg.1526, fig|266.10.peg.2118, fig|266.10.peg.767, fig|266.10.peg.4970, fig|266.10.peg.4440, fig|266.10.peg.664, fig|266.10.peg.3333, fig|266.10.peg.3481, fig|266.10.peg.5127, fig|266.10.peg.1998, fig|266.10.peg.1991, fig|266.10.peg.2862, fig|266.10.peg.4076, fig|266.10.peg.1451, fig|266.10.peg.3065, fig|266.10.peg.3837, fig|266.10.peg.3819, fig|266.10.peg.766